# Vitamin B6 metabolism - Yersinia ruckeri Big Creek 74 (serotype O2)
KEGG pathway yrb00750
Organism: Yersinia ruckeri Big Creek 74 (serotype O2) (Prokaryotes > Bacteria > Enterobacteria > Yersinia)
Derived from the reference map by orthology, which does not show that the pathway is active here.
Class: Metabolism > Metabolism of cofactors and vitamins

[Pyridoxal phosphate biosynthesis, erythrose-4P => pyridoxal-P (module M00124, complete in this genome)]
1) D-Erythrose 4-phosphate <=> 4-Phospho-D-erythronate. D-Erythrose 4-phosphate + NAD+ + H2O <=> 4-Phospho-D-erythronate + NADH + H+ (R01825, EC 1.2.1.72). Catalysed by D-erythrose 4-phosphate dehydrogenase: gapA (UGYR_07180).
2) 4-Phospho-D-erythronate <=> 2-Oxo-3-hydroxy-4-phosphobutanoate. 4-Phospho-D-erythronate + NAD+ <=> 2-Oxo-3-hydroxy-4-phosphobutanoate + NADH + H+ (R04210, EC 1.1.1.290). Catalysed by erythronate-4-phosphate dehydrogenase: UGYR_04965.
3) 2-Oxo-3-hydroxy-4-phosphobutanoate <=> O-Phospho-4-hydroxy-L-threonine. O-Phospho-4-hydroxy-L-threonine + 2-Oxoglutarate <=> 2-Oxo-3-hydroxy-4-phosphobutanoate + L-Glutamate (R05085, EC 2.6.1.52). Catalysed by phosphoserine aminotransferase: UGYR_16480.
4) O-Phospho-4-hydroxy-L-threonine => 2-Amino-3-oxo-4-phosphonooxybutyrate. O-Phospho-4-hydroxy-L-threonine + NAD+ <=> 2-Amino-3-oxo-4-phosphonooxybutyrate + NADH + H+ (R05681, EC 1.1.1.262). Catalysed by 4-hydroxythreonine-4-phosphate dehydrogenase: pdxA (UGYR_12995).
5) 2-Amino-3-oxo-4-phosphonooxybutyrate => 3-Amino-2-oxopropyl phosphate. 2-Amino-3-oxo-4-phosphonooxybutyrate <=> 3-Amino-2-oxopropyl phosphate + CO2 (R07406, EC 1.1.1.262). Catalysed by 4-hydroxythreonine-4-phosphate dehydrogenase: pdxA.
6) 3-Amino-2-oxopropyl phosphate => Pyridoxine phosphate. 3-Amino-2-oxopropyl phosphate + 1-Deoxy-D-xylulose 5-phosphate <=> Pyridoxine phosphate + Orthophosphate + 2 H2O (R05838, EC 2.6.99.2). Catalysed by pyridoxine 5-phosphate synthase: UGYR_06075.
7) Pyridoxine phosphate => Pyridoxal phosphate. Pyridoxine phosphate + Oxygen <=> Hydrogen peroxide + Pyridoxal phosphate (R00278, EC 1.4.3.5). Catalysed by pyridoxamine 5'-phosphate oxidase: UGYR_02195.

[Further reactions]
O-Phospho-4-hydroxy-L-threonine => 4-Hydroxy-L-threonine. O-Phospho-4-hydroxy-L-threonine + H2O <=> 4-Hydroxy-L-threonine + Orthophosphate (R05086, EC 4.2.3.1). Catalysed by threonine synthase: UGYR_12855.
Pyridoxal => Pyridoxal phosphate. ATP + Pyridoxal <=> ADP + Pyridoxal phosphate (R00174, EC 2.7.1.35). Catalysed by pyridoxine kinase: UGYR_02185.
Pyridoxine <=> Pyridoxal. Pyridoxine + Oxygen <=> Pyridoxal + Hydrogen peroxide (R01711, EC 1.4.3.5). Catalysed by pyridoxamine 5'-phosphate oxidase: UGYR_02195.
Pyridoxine => Pyridoxine phosphate. ATP + Pyridoxine <=> ADP + Pyridoxine phosphate (R01909, EC 2.7.1.35). Catalysed by pyridoxine kinase: UGYR_02185.
Pyridoxamine phosphate => Pyridoxal phosphate. Pyridoxamine phosphate + H2O + Oxygen <=> Pyridoxal phosphate + Ammonia + Hydrogen peroxide (R00277, EC 1.4.3.5). Catalysed by pyridoxamine 5'-phosphate oxidase: UGYR_02195.
Pyridoxamine <=> Pyridoxal. Pyridoxamine + H2O + Oxygen <=> Pyridoxal + Ammonia + Hydrogen peroxide (R01710, EC 1.4.3.5). Catalysed by pyridoxamine 5'-phosphate oxidase: UGYR_02195.
Pyridoxamine => Pyridoxamine phosphate. ATP + Pyridoxamine <=> ADP + Pyridoxamine phosphate (R02493, EC 2.7.1.35). Catalysed by pyridoxine kinase: UGYR_02185.

[Modules complete in this genome]
Pyridoxal phosphate biosynthesis, erythrose-4P => pyridoxal-P (M00124)
